ecModel (SysBioChalmers/EnzymeConstrained_humanModels): Exchange/demand reactions (part 7 of 8)
Organism: Homo sapiens
1879 reactions and 6 genes.

reaction | equation | compartment | EC | gene rule | PMID
EX_leutyrtyr[e]: Exchange of Leutyrtyr | Leucyl-Tyrosyl-Tyrosine [extracellular] => Leucyl-Tyrosyl-Tyrosine [boundary] | several | - | - | -
EX_leutyrtyr[e]_REV: Exchange of Leutyrtyr (reversible) | Leucyl-Tyrosyl-Tyrosine [boundary] => Leucyl-Tyrosyl-Tyrosine [extracellular] | several | - | - | -
EX_leuval[e]: Exchange of LeuVal | Leucyl-Valine [extracellular] => Leucyl-Valine [boundary] | several | - | - | -
EX_leuval[e]_REV: Exchange of LeuVal (reversible) | Leucyl-Valine [boundary] => Leucyl-Valine [extracellular] | several | - | - | -
EX_lysargleu[e]: Exchange of LysArgLeu | Lysyl-Arginyl-Leucine [extracellular] => Lysyl-Arginyl-Leucine [boundary] | several | - | - | -
EX_lysargleu[e]_REV: Exchange of LysArgLeu (reversible) | Lysyl-Arginyl-Leucine [boundary] => Lysyl-Arginyl-Leucine [extracellular] | several | - | - | -
EX_lyscyshis[e]: Exchange of LysCysHis | Lysyl-Cysteinyl-Histidine [extracellular] => Lysyl-Cysteinyl-Histidine [boundary] | several | - | - | -
EX_lyscyshis[e]_REV: Exchange of LysCysHis (reversible) | Lysyl-Cysteinyl-Histidine [boundary] => Lysyl-Cysteinyl-Histidine [extracellular] | several | - | - | -
EX_lysglnphe[e]: Exchange of LysGlnPhe | Lysyl-Glutaminyl-Phenylalanine [extracellular] => Lysyl-Glutaminyl-Phenylalanine [boundary] | several | - | - | -
EX_lysglnphe[e]_REV: Exchange of LysGlnPhe (reversible) | Lysyl-Glutaminyl-Phenylalanine [boundary] => Lysyl-Glutaminyl-Phenylalanine [extracellular] | several | - | - | -
EX_lysgluglu[e]: Exchange of LysGluGlu | Lysyl-Glutamyl-Glutamate [extracellular] => Lysyl-Glutamyl-Glutamate [boundary] | several | - | - | -
EX_lysgluglu[e]_REV: Exchange of LysGluGlu (reversible) | Lysyl-Glutamyl-Glutamate [boundary] => Lysyl-Glutamyl-Glutamate [extracellular] | several | - | - | -
EX_lyslyslys[e]: Exchange of LysLysLys | Lysyl-Lysyl-Lysine [extracellular] => Lysyl-Lysyl-Lysine [boundary] | several | - | - | -
EX_lyslyslys[e]_REV: Exchange of LysLysLys (reversible) | Lysyl-Lysyl-Lysine [boundary] => Lysyl-Lysyl-Lysine [extracellular] | several | - | - | -
EX_lyspheile[e]: Exchange of LysPheIle | Lysyl-Phenylalanyl-Isoleucine [extracellular] => Lysyl-Phenylalanyl-Isoleucine [boundary] | several | - | - | -
EX_lyspheile[e]_REV: Exchange of LysPheIle (reversible) | Lysyl-Phenylalanyl-Isoleucine [boundary] => Lysyl-Phenylalanyl-Isoleucine [extracellular] | several | - | - | -
EX_lystrparg[e]: Exchange of LysTrpArg | Lysyl-Tryptophanyl-Arginine [extracellular] => Lysyl-Tryptophanyl-Arginine [boundary] | several | - | - | -
EX_lystrparg[e]_REV: Exchange of LysTrpArg (reversible) | Lysyl-Tryptophanyl-Arginine [boundary] => Lysyl-Tryptophanyl-Arginine [extracellular] | several | - | - | -
EX_lystyrile[e]: Exchange of LystyrIle | Lysyl-Tyrosyl-Isoleucine [extracellular] => Lysyl-Tyrosyl-Isoleucine [boundary] | several | - | - | -
EX_lystyrile[e]_REV: Exchange of LystyrIle (reversible) | Lysyl-Tyrosyl-Isoleucine [boundary] => Lysyl-Tyrosyl-Isoleucine [extracellular] | several | - | - | -
EX_lysvalphe[e]: Exchange of LysValPhe | Lysyl-Valyl-Phenylalanine [extracellular] => Lysyl-Valyl-Phenylalanine [boundary] | several | - | - | -
EX_lysvalphe[e]_REV: Exchange of LysValPhe (reversible) | Lysyl-Valyl-Phenylalanine [boundary] => Lysyl-Valyl-Phenylalanine [extracellular] | several | - | - | -
EX_lysvaltrp[e]: Exchange of LysValTrp | Lysyl-Valyl-Tryptophan [extracellular] => Lysyl-Valyl-Tryptophan [boundary] | several | - | - | -
EX_lysvaltrp[e]_REV: Exchange of LysValTrp (reversible) | Lysyl-Valyl-Tryptophan [boundary] => Lysyl-Valyl-Tryptophan [extracellular] | several | - | - | -
EX_metargleu[e]: Exchange of MetArgLeu | Methionyl-Arginyl-Leucine [extracellular] => Methionyl-Arginyl-Leucine [boundary] | several | - | - | -
EX_metargleu[e]_REV: Exchange of MetArgLeu (reversible) | Methionyl-Arginyl-Leucine [boundary] => Methionyl-Arginyl-Leucine [extracellular] | several | - | - | -
EX_metasntyr[e]: Exchange of MetAsntyr | Methionyl-Asparaginyl-Tyrosine [extracellular] => Methionyl-Asparaginyl-Tyrosine [boundary] | several | - | - | -
EX_metasntyr[e]_REV: Exchange of MetAsntyr (reversible) | Methionyl-Asparaginyl-Tyrosine [boundary] => Methionyl-Asparaginyl-Tyrosine [extracellular] | several | - | - | -
EX_metglntyr[e]: Exchange of MetGlntyr | Methionyl-Glutaminyl-Tyrosine [extracellular] => Methionyl-Glutaminyl-Tyrosine [boundary] | several | - | - | -
EX_metglntyr[e]_REV: Exchange of MetGlntyr (reversible) | Methionyl-Glutaminyl-Tyrosine [boundary] => Methionyl-Glutaminyl-Tyrosine [extracellular] | several | - | - | -
EX_metglyarg[e]: Exchange of MetGlyArg | Methionyl-Glycyl-Arginine [extracellular] => Methionyl-Glycyl-Arginine [boundary] | several | - | - | -
EX_metglyarg[e]_REV: Exchange of MetGlyArg (reversible) | Methionyl-Glycyl-Arginine [boundary] => Methionyl-Glycyl-Arginine [extracellular] | several | - | - | -
EX_methislys[e]: Exchange of MetHisLys | Methionyl-Histidyl-Lysine [extracellular] => Methionyl-Histidyl-Lysine [boundary] | several | - | - | -
EX_methislys[e]_REV: Exchange of MetHisLys (reversible) | Methionyl-Histidyl-Lysine [boundary] => Methionyl-Histidyl-Lysine [extracellular] | several | - | - | -
EX_metmetile[e]: Exchange of MetMetIle | Methionyl-Methionyl-Isoleucine [extracellular] => Methionyl-Methionyl-Isoleucine [boundary] | several | - | - | -
EX_metmetile[e]_REV: Exchange of MetMetIle (reversible) | Methionyl-Methionyl-Isoleucine [boundary] => Methionyl-Methionyl-Isoleucine [extracellular] | several | - | - | -
EX_metphearg[e]: Exchange of MetPheArg | Methionyl-Phenylalanyl-Arginine [extracellular] => Methionyl-Phenylalanyl-Arginine [boundary] | several | - | - | -
EX_metphearg[e]_REV: Exchange of MetPheArg (reversible) | Methionyl-Phenylalanyl-Arginine [boundary] => Methionyl-Phenylalanyl-Arginine [extracellular] | several | - | - | -
EX_mettrpphe[e]: Exchange of MetTrpPhe | Methionyl-Tryptophanyl-Phenylalanine [extracellular] => Methionyl-Tryptophanyl-Phenylalanine [boundary] | several | - | - | -
EX_mettrpphe[e]_REV: Exchange of MetTrpPhe (reversible) | Methionyl-Tryptophanyl-Phenylalanine [boundary] => Methionyl-Tryptophanyl-Phenylalanine [extracellular] | several | - | - | -
EX_pheasnmet[e]: Exchange of PheAsnMet | Phenylalanyl-Asparaginyl-Methionine [extracellular] => Phenylalanyl-Asparaginyl-Methionine [boundary] | several | - | - | -
EX_pheasnmet[e]_REV: Exchange of PheAsnMet (reversible) | Phenylalanyl-Asparaginyl-Methionine [boundary] => Phenylalanyl-Asparaginyl-Methionine [extracellular] | several | - | - | -
EX_pheasp[e]: Exchange of PheAsp | Phenylalanyl-Aspartate [extracellular] => Phenylalanyl-Aspartate [boundary] | several | - | - | -
EX_pheasp[e]_REV: Exchange of PheAsp (reversible) | Phenylalanyl-Aspartate [boundary] => Phenylalanyl-Aspartate [extracellular] | several | - | - | -
EX_pheglnphe[e]: Exchange of PheGlnPhe | Phenylalanyl-Glutaminyl-Phenylalanine [extracellular] => Phenylalanyl-Glutaminyl-Phenylalanine [boundary] | several | - | - | -
EX_pheglnphe[e]_REV: Exchange of PheGlnPhe (reversible) | Phenylalanyl-Glutaminyl-Phenylalanine [boundary] => Phenylalanyl-Glutaminyl-Phenylalanine [extracellular] | several | - | - | -
EX_pheleu[e]: Exchange of PheLeu | Phenylalanyl-Leucine [extracellular] => Phenylalanyl-Leucine [boundary] | several | - | - | -
EX_pheleu[e]_REV: Exchange of PheLeu (reversible) | Phenylalanyl-Leucine [boundary] => Phenylalanyl-Leucine [extracellular] | several | - | - | -
EX_pheleuasp[e]: Exchange of PheLeuAsp | Phenylalanyl-Leucyl-Aspartate [extracellular] => Phenylalanyl-Leucyl-Aspartate [boundary] | several | - | - | -
EX_pheleuasp[e]_REV: Exchange of PheLeuAsp (reversible) | Phenylalanyl-Leucyl-Aspartate [boundary] => Phenylalanyl-Leucyl-Aspartate [extracellular] | several | - | - | -
EX_pheleuhis[e]: Exchange of PheLeuHis | Phenylalanyl-Leucyl-Histidine [extracellular] => Phenylalanyl-Leucyl-Histidine [boundary] | several | - | - | -
EX_pheleuhis[e]_REV: Exchange of PheLeuHis (reversible) | Phenylalanyl-Leucyl-Histidine [boundary] => Phenylalanyl-Leucyl-Histidine [extracellular] | several | - | - | -
EX_phelysala[e]: Exchange of PheLysAla | Phenylalanyl-Lysyl-Alanine [extracellular] => Phenylalanyl-Lysyl-Alanine [boundary] | several | - | - | -
EX_phelysala[e]_REV: Exchange of PheLysAla (reversible) | Phenylalanyl-Lysyl-Alanine [boundary] => Phenylalanyl-Lysyl-Alanine [extracellular] | several | - | - | -
EX_phelyspro[e]: Exchange of PheLysPro | Phenylalanyl-Lysyl-Proline [extracellular] => Phenylalanyl-Lysyl-Proline [boundary] | several | - | - | -
EX_phelyspro[e]_REV: Exchange of PheLysPro (reversible) | Phenylalanyl-Lysyl-Proline [boundary] => Phenylalanyl-Lysyl-Proline [extracellular] | several | - | - | -
EX_phephe[e]: Exchange of PhePhe | Phenylalanyl-Phenylalanine [extracellular] => Phenylalanyl-Phenylalanine [boundary] | several | - | - | -
EX_phephe[e]_REV: Exchange of PhePhe (reversible) | Phenylalanyl-Phenylalanine [boundary] => Phenylalanyl-Phenylalanine [extracellular] | several | - | - | -
EX_phepheasn[e]: Exchange of PhePheAsn | Phenylalanyl-Phenylalaninyl-Asparagine [extracellular] => Phenylalanyl-Phenylalaninyl-Asparagine [boundary] | several | - | - | -
EX_phepheasn[e]_REV: Exchange of PhePheAsn (reversible) | Phenylalanyl-Phenylalaninyl-Asparagine [boundary] => Phenylalanyl-Phenylalaninyl-Asparagine [extracellular] | several | - | - | -
EX_phephethr[e]: Exchange of PhePheThr | Phenylalanyl-Phenylalaninyl-Threonine [extracellular] => Phenylalanyl-Phenylalaninyl-Threonine [boundary] | several | - | - | -
EX_phephethr[e]_REV: Exchange of PhePheThr (reversible) | Phenylalanyl-Phenylalaninyl-Threonine [boundary] => Phenylalanyl-Phenylalaninyl-Threonine [extracellular] | several | - | - | -
EX_pheproarg[e]: Exchange of PheProArg | Phenylalanyl-Prolyl-Arginine [extracellular] => Phenylalanyl-Prolyl-Arginine [boundary] | several | - | - | -
EX_pheproarg[e]_REV: Exchange of PheProArg (reversible) | Phenylalanyl-Prolyl-Arginine [boundary] => Phenylalanyl-Prolyl-Arginine [extracellular] | several | - | - | -
EX_phesertrp[e]: Exchange of PheSerTrp | Phenylalanyl-Seryl-Tryptophan [extracellular] => Phenylalanyl-Seryl-Tryptophan [boundary] | several | - | - | -
EX_phesertrp[e]_REV: Exchange of PheSerTrp (reversible) | Phenylalanyl-Seryl-Tryptophan [boundary] => Phenylalanyl-Seryl-Tryptophan [extracellular] | several | - | - | -
EX_phethrlys[e]: Exchange of PheThrLys | Phenylalanyl-Threonyl-Lysine [extracellular] => Phenylalanyl-Threonyl-Lysine [boundary] | several | - | - | -
EX_phethrlys[e]_REV: Exchange of PheThrLys (reversible) | Phenylalanyl-Threonyl-Lysine [boundary] => Phenylalanyl-Threonyl-Lysine [extracellular] | several | - | - | -
EX_phetrpleu[e]: Exchange of PheTrpLeu | Phenylalanyl-Tryptophanyl-Leucine [extracellular] => Phenylalanyl-Tryptophanyl-Leucine [boundary] | several | - | - | -
EX_phetrpleu[e]_REV: Exchange of PheTrpLeu (reversible) | Phenylalanyl-Tryptophanyl-Leucine [boundary] => Phenylalanyl-Tryptophanyl-Leucine [extracellular] | several | - | - | -
EX_phetyr[e]: Exchange of Phetyr | Phenylalanyl-Tyrosine [extracellular] => Phenylalanyl-Tyrosine [boundary] | several | - | - | -
EX_phetyr[e]_REV: Exchange of Phetyr (reversible) | Phenylalanyl-Tyrosine [boundary] => Phenylalanyl-Tyrosine [extracellular] | several | - | - | -
EX_phetyrgln[e]: Exchange of PhetyrGln | Phenylalanyl-Tyrosinyl-Glutamine [extracellular] => Phenylalanyl-Tyrosinyl-Glutamine [boundary] | several | - | - | -
EX_phetyrgln[e]_REV: Exchange of PhetyrGln (reversible) | Phenylalanyl-Tyrosinyl-Glutamine [boundary] => Phenylalanyl-Tyrosinyl-Glutamine [extracellular] | several | - | - | -
EX_phetyrlys[e]: Exchange of PhetyrLys | Phenylalanyl-Tyrosinyl-Lysine [extracellular] => Phenylalanyl-Tyrosinyl-Lysine [boundary] | several | - | - | -
EX_phetyrlys[e]_REV: Exchange of PhetyrLys (reversible) | Phenylalanyl-Tyrosinyl-Lysine [boundary] => Phenylalanyl-Tyrosinyl-Lysine [extracellular] | several | - | - | -
EX_proargasp[e]: Exchange of ProArgAsp | Prolyl-Arginyl-Aspartate [extracellular] => Prolyl-Arginyl-Aspartate [boundary] | several | - | - | -
EX_proargasp[e]_REV: Exchange of ProArgAsp (reversible) | Prolyl-Arginyl-Aspartate [boundary] => Prolyl-Arginyl-Aspartate [extracellular] | several | - | - | -
EX_proargcys[e]: Exchange of ProArgCys | Prolyl-Arginyl-Cysteine [extracellular] => Prolyl-Arginyl-Cysteine [boundary] | several | - | - | -
EX_proargcys[e]_REV: Exchange of ProArgCys (reversible) | Prolyl-Arginyl-Cysteine [boundary] => Prolyl-Arginyl-Cysteine [extracellular] | several | - | - | -
EX_proasncys[e]: Exchange of ProAsnCys | Prolyl-Asparaginyl-Cysteine [extracellular] => Prolyl-Asparaginyl-Cysteine [boundary] | several | - | - | -
EX_proasncys[e]_REV: Exchange of ProAsnCys (reversible) | Prolyl-Asparaginyl-Cysteine [boundary] => Prolyl-Asparaginyl-Cysteine [extracellular] | several | - | - | -
EX_procys[e]: Exchange of ProCys | Prolyl-Cysteine [extracellular] => Prolyl-Cysteine [boundary] | several | - | - | -
EX_procys[e]_REV: Exchange of ProCys (reversible) | Prolyl-Cysteine [boundary] => Prolyl-Cysteine [extracellular] | several | - | - | -
EX_proglnpro[e]: Exchange of ProGlnPro | Prolyl-Glutaminyl-Proline [extracellular] => Prolyl-Glutaminyl-Proline [boundary] | several | - | - | -
EX_proglnpro[e]_REV: Exchange of ProGlnPro (reversible) | Prolyl-Glutaminyl-Proline [boundary] => Prolyl-Glutaminyl-Proline [extracellular] | several | - | - | -
EX_proglulys[e]: Exchange of ProGluLys | Prolyl-Glutamatsyl-Lysine [extracellular] => Prolyl-Glutamatsyl-Lysine [boundary] | several | - | - | -
EX_proglulys[e]_REV: Exchange of ProGluLys (reversible) | Prolyl-Glutamatsyl-Lysine [boundary] => Prolyl-Glutamatsyl-Lysine [extracellular] | several | - | - | -
EX_prohis[e]: Exchange of ProHis | Prolyl-Histidine [extracellular] => Prolyl-Histidine [boundary] | several | - | - | -
EX_prohis[e]_REV: Exchange of ProHis (reversible) | Prolyl-Histidine [boundary] => Prolyl-Histidine [extracellular] | several | - | - | -
EX_prohistyr[e]: Exchange of ProHistyr | Prolyl-Histidyl-Tyrosine [extracellular] => Prolyl-Histidyl-Tyrosine [boundary] | several | - | - | -
EX_prohistyr[e]_REV: Exchange of ProHistyr (reversible) | Prolyl-Histidyl-Tyrosine [boundary] => Prolyl-Histidyl-Tyrosine [extracellular] | several | - | - | -
EX_proleuarg[e]: Exchange of ProLeuArg | Prolyl-Leucyl-Arginine [extracellular] => Prolyl-Leucyl-Arginine [boundary] | several | - | - | -
EX_proleuarg[e]_REV: Exchange of ProLeuArg (reversible) | Prolyl-Leucyl-Arginine [boundary] => Prolyl-Leucyl-Arginine [extracellular] | several | - | - | -
EX_prolyspro[e]: Exchange of ProLysPro | Prolyl-Lysyl-Proline [extracellular] => Prolyl-Lysyl-Proline [boundary] | several | - | - | -
EX_prolyspro[e]_REV: Exchange of ProLysPro (reversible) | Prolyl-Lysyl-Proline [boundary] => Prolyl-Lysyl-Proline [extracellular] | several | - | - | -
EX_prophe[e]: Exchange of ProPhe | Prolyl-Phenylalanine [extracellular] => Prolyl-Phenylalanine [boundary] | several | - | - | -
EX_prophe[e]_REV: Exchange of ProPhe (reversible) | Prolyl-Phenylalanine [boundary] => Prolyl-Phenylalanine [extracellular] | several | - | - | -
EX_proproarg[e]: Exchange of ProProArg | Prolyl-Prolyl-Arginine [extracellular] => Prolyl-Prolyl-Arginine [boundary] | several | - | - | -
EX_proproarg[e]_REV: Exchange of ProProArg (reversible) | Prolyl-Prolyl-Arginine [boundary] => Prolyl-Prolyl-Arginine [extracellular] | several | - | - | -
EX_propropro[e]: Exchange of ProProPro | Prolyl-Prolyl-Proline [extracellular] => Prolyl-Prolyl-Proline [boundary] | several | - | - | -
EX_propropro[e]_REV: Exchange of ProProPro (reversible) | Prolyl-Prolyl-Proline [boundary] => Prolyl-Prolyl-Proline [extracellular] | several | - | - | -
EX_protrplys[e]: Exchange of ProTrpLys | Prolyl-Tryptophanyl-Lysine [extracellular] => Prolyl-Tryptophanyl-Lysine [boundary] | several | - | - | -
EX_protrplys[e]_REV: Exchange of ProTrpLys (reversible) | Prolyl-Tryptophanyl-Lysine [boundary] => Prolyl-Tryptophanyl-Lysine [extracellular] | several | - | - | -
EX_protrpthr[e]: Exchange of ProTrpThr | Prolyl-Tryptophanyl-Threonine [extracellular] => Prolyl-Tryptophanyl-Threonine [boundary] | several | - | - | -
EX_protrpthr[e]_REV: Exchange of ProTrpThr (reversible) | Prolyl-Tryptophanyl-Threonine [boundary] => Prolyl-Tryptophanyl-Threonine [extracellular] | several | - | - | -
EX_provalgln[e]: Exchange of ProValGln | Prolyl-Valyl-Glutamine [extracellular] => Prolyl-Valyl-Glutamine [boundary] | several | - | - | -
EX_provalgln[e]_REV: Exchange of ProValGln (reversible) | Prolyl-Valyl-Glutamine [boundary] => Prolyl-Valyl-Glutamine [extracellular] | several | - | - | -
EX_serargala[e]: Exchange of SerArgAla | Seryl-Arginyl-Alanine [extracellular] => Seryl-Arginyl-Alanine [boundary] | several | - | - | -
EX_serargala[e]_REV: Exchange of SerArgAla (reversible) | Seryl-Arginyl-Alanine [boundary] => Seryl-Arginyl-Alanine [extracellular] | several | - | - | -
EX_serargtrp[e]: Exchange of SerArgTrp | Seryl-Arginyl-Tryptophan [extracellular] => Seryl-Arginyl-Tryptophan [boundary] | several | - | - | -
EX_serargtrp[e]_REV: Exchange of SerArgTrp (reversible) | Seryl-Arginyl-Tryptophan [boundary] => Seryl-Arginyl-Tryptophan [extracellular] | several | - | - | -
EX_sercysarg[e]: Exchange of SerCysArg | Seryl-Cysteinyl-Arginine [extracellular] => Seryl-Cysteinyl-Arginine [boundary] | several | - | - | -
EX_sercysarg[e]_REV: Exchange of SerCysArg (reversible) | Seryl-Cysteinyl-Arginine [boundary] => Seryl-Cysteinyl-Arginine [extracellular] | several | - | - | -
EX_serglyglu[e]: Exchange of SerGlyGlu | Seryl-Glycyl-Glutamate [extracellular] => Seryl-Glycyl-Glutamate [boundary] | several | - | - | -
EX_serglyglu[e]_REV: Exchange of SerGlyGlu (reversible) | Seryl-Glycyl-Glutamate [boundary] => Seryl-Glycyl-Glutamate [extracellular] | several | - | - | -
EX_serlyshis[e]: Exchange of SerLysHis | Seryl-Lysyl-Histidine [extracellular] => Seryl-Lysyl-Histidine [boundary] | several | - | - | -
EX_serlyshis[e]_REV: Exchange of SerLysHis (reversible) | Seryl-Lysyl-Histidine [boundary] => Seryl-Lysyl-Histidine [extracellular] | several | - | - | -
EX_serphelys[e]: Exchange of SerPheLys | Seryl-Phenylalanyl-Lysine [extracellular] => Seryl-Phenylalanyl-Lysine [boundary] | several | - | - | -
EX_serphelys[e]_REV: Exchange of SerPheLys (reversible) | Seryl-Phenylalanyl-Lysine [boundary] => Seryl-Phenylalanyl-Lysine [extracellular] | several | - | - | -
EX_sertrphis[e]: Exchange of SerTrpHis | Seryl-Tryptophanyl-Histidine [extracellular] => Seryl-Tryptophanyl-Histidine [boundary] | several | - | - | -
EX_sertrphis[e]_REV: Exchange of SerTrpHis (reversible) | Seryl-Tryptophanyl-Histidine [boundary] => Seryl-Tryptophanyl-Histidine [extracellular] | several | - | - | -
EX_thrargtyr[e]: Exchange of ThrArgtyr | Threonyl-Arginyl-Tyrosine [extracellular] => Threonyl-Arginyl-Tyrosine [boundary] | several | - | - | -
EX_thrargtyr[e]_REV: Exchange of ThrArgtyr (reversible) | Threonyl-Arginyl-Tyrosine [boundary] => Threonyl-Arginyl-Tyrosine [extracellular] | several | - | - | -
EX_thrasntyr[e]: Exchange of ThrAsntyr | Threonyl-Asparaginyl-Tyrosine [extracellular] => Threonyl-Asparaginyl-Tyrosine [boundary] | several | - | - | -
EX_thrasntyr[e]_REV: Exchange of ThrAsntyr (reversible) | Threonyl-Asparaginyl-Tyrosine [boundary] => Threonyl-Asparaginyl-Tyrosine [extracellular] | several | - | - | -
EX_thrglnglu[e]: Exchange of ThrGlnGlu | Threonyl-Glutaminyl-Glutamate [extracellular] => Threonyl-Glutaminyl-Glutamate [boundary] | several | - | - | -
EX_thrglnglu[e]_REV: Exchange of ThrGlnGlu (reversible) | Threonyl-Glutaminyl-Glutamate [boundary] => Threonyl-Glutaminyl-Glutamate [extracellular] | several | - | - | -
EX_thrglntyr[e]: Exchange of ThrGlntyr | Threonyl-Glutaminyl-Tyrosine [extracellular] => Threonyl-Glutaminyl-Tyrosine [boundary] | several | - | - | -
EX_thrglntyr[e]_REV: Exchange of ThrGlntyr (reversible) | Threonyl-Glutaminyl-Tyrosine [boundary] => Threonyl-Glutaminyl-Tyrosine [extracellular] | several | - | - | -
EX_thrhishis[e]: Exchange of ThrHisHis | Threonyl-Histidinyl-Histidine [extracellular] => Threonyl-Histidinyl-Histidine [boundary] | several | - | - | -
EX_thrhishis[e]_REV: Exchange of ThrHisHis (reversible) | Threonyl-Histidinyl-Histidine [boundary] => Threonyl-Histidinyl-Histidine [extracellular] | several | - | - | -
EX_thrilearg[e]: Exchange of ThrIleArg | Threonyl-Isoleucyl-Arginine [extracellular] => Threonyl-Isoleucyl-Arginine [boundary] | several | - | - | -
EX_thrilearg[e]_REV: Exchange of ThrIleArg (reversible) | Threonyl-Isoleucyl-Arginine [boundary] => Threonyl-Isoleucyl-Arginine [extracellular] | several | - | - | -
EX_thrmetarg[e]: Exchange of ThrMetArg | Threonyl-Methionyl-Arginine [extracellular] => Threonyl-Methionyl-Arginine [boundary] | several | - | - | -
EX_thrmetarg[e]_REV: Exchange of ThrMetArg (reversible) | Threonyl-Methionyl-Arginine [boundary] => Threonyl-Methionyl-Arginine [extracellular] | several | - | - | -
EX_thrphearg[e]: Exchange of ThrPheArg | Threonyl-Phenylalanyl-Arginine [extracellular] => Threonyl-Phenylalanyl-Arginine [boundary] | several | - | - | -
EX_thrphearg[e]_REV: Exchange of ThrPheArg (reversible) | Threonyl-Phenylalanyl-Arginine [boundary] => Threonyl-Phenylalanyl-Arginine [extracellular] | several | - | - | -
EX_thrserarg[e]: Exchange of ThrSerArg | Threonyl-Seryl-Arginine [extracellular] => Threonyl-Seryl-Arginine [boundary] | several | - | - | -
EX_thrserarg[e]_REV: Exchange of ThrSerArg (reversible) | Threonyl-Seryl-Arginine [boundary] => Threonyl-Seryl-Arginine [extracellular] | several | - | - | -
EX_thrthrarg[e]: Exchange of ThrThrArg | Threonyl-Threonyl-Arginine [extracellular] => Threonyl-Threonyl-Arginine [boundary] | several | - | - | -
EX_thrthrarg[e]_REV: Exchange of ThrThrArg (reversible) | Threonyl-Threonyl-Arginine [boundary] => Threonyl-Threonyl-Arginine [extracellular] | several | - | - | -
EX_thrtyrmet[e]: Exchange of ThrtyrMet | Threonyl-Tyrosyl-Methionine [extracellular] => Threonyl-Tyrosyl-Methionine [boundary] | several | - | - | -
EX_thrtyrmet[e]_REV: Exchange of ThrtyrMet (reversible) | Threonyl-Tyrosyl-Methionine [boundary] => Threonyl-Tyrosyl-Methionine [extracellular] | several | - | - | -
EX_trpalapro[e]: Exchange of TrpAlaPro | Tryptophanyl-Alanyl-Proline [extracellular] => Tryptophanyl-Alanyl-Proline [boundary] | several | - | - | -
EX_trpalapro[e]_REV: Exchange of TrpAlaPro (reversible) | Tryptophanyl-Alanyl-Proline [boundary] => Tryptophanyl-Alanyl-Proline [extracellular] | several | - | - | -
EX_trpargala[e]: Exchange of TrpArgAla | Tryptophanyl-Arginyl-Alanine [extracellular] => Tryptophanyl-Arginyl-Alanine [boundary] | several | - | - | -
EX_trpargala[e]_REV: Exchange of TrpArgAla (reversible) | Tryptophanyl-Arginyl-Alanine [boundary] => Tryptophanyl-Arginyl-Alanine [extracellular] | several | - | - | -
EX_trpaspasp[e]: Exchange of TrpAspAsp | Tryptophanyl-Aspartyl-Aspartate [extracellular] => Tryptophanyl-Aspartyl-Aspartate [boundary] | several | - | - | -
EX_trpaspasp[e]_REV: Exchange of TrpAspAsp (reversible) | Tryptophanyl-Aspartyl-Aspartate [boundary] => Tryptophanyl-Aspartyl-Aspartate [extracellular] | several | - | - | -
EX_trpglngln[e]: Exchange of TrpGlnGln | Tryptophanyl-Glutaminyl-Glutamine [extracellular] => Tryptophanyl-Glutaminyl-Glutamine [boundary] | several | - | - | -
EX_trpglngln[e]_REV: Exchange of TrpGlnGln (reversible) | Tryptophanyl-Glutaminyl-Glutamine [boundary] => Tryptophanyl-Glutaminyl-Glutamine [extracellular] | several | - | - | -
EX_trpglugly[e]: Exchange of TrpGluGly | Tryptophanyl-Glutamyl-Glycine [extracellular] => Tryptophanyl-Glutamyl-Glycine [boundary] | several | - | - | -
EX_trpglugly[e]_REV: Exchange of TrpGluGly (reversible) | Tryptophanyl-Glutamyl-Glycine [boundary] => Tryptophanyl-Glutamyl-Glycine [extracellular] | several | - | - | -
EX_trpgluleu[e]: Exchange of TrpGluLeu | Tryptophanyl-Glutamyl-Leucine [extracellular] => Tryptophanyl-Glutamyl-Leucine [boundary] | several | - | - | -
EX_trpgluleu[e]_REV: Exchange of TrpGluLeu (reversible) | Tryptophanyl-Glutamyl-Leucine [boundary] => Tryptophanyl-Glutamyl-Leucine [extracellular] | several | - | - | -
EX_trpglupro[e]: Exchange of TrpGluPro | Tryptophanyl-Glutamyl-Proline [extracellular] => Tryptophanyl-Glutamyl-Proline [boundary] | several | - | - | -
EX_trpglupro[e]_REV: Exchange of TrpGluPro (reversible) | Tryptophanyl-Glutamyl-Proline [boundary] => Tryptophanyl-Glutamyl-Proline [extracellular] | several | - | - | -
EX_trpglutyr[e]: Exchange of TrpGlutyr | Tryptophanyl-Glutamyl-Tyrosine [extracellular] => Tryptophanyl-Glutamyl-Tyrosine [boundary] | several | - | - | -
EX_trpglutyr[e]_REV: Exchange of TrpGlutyr (reversible) | Tryptophanyl-Glutamyl-Tyrosine [boundary] => Tryptophanyl-Glutamyl-Tyrosine [extracellular] | several | - | - | -
EX_trpglyleu[e]: Exchange of TrpGlyLeu | Tryptophanyl-Glycyl-Leucine [extracellular] => Tryptophanyl-Glycyl-Leucine [boundary] | several | - | - | -
EX_trpglyleu[e]_REV: Exchange of TrpGlyLeu (reversible) | Tryptophanyl-Glycyl-Leucine [boundary] => Tryptophanyl-Glycyl-Leucine [extracellular] | several | - | - | -
EX_trpglyphe[e]: Exchange of TrpGlyPhe | Tryptophanyl-Glycyl-Phenylalanine [extracellular] => Tryptophanyl-Glycyl-Phenylalanine [boundary] | several | - | - | -
EX_trpglyphe[e]_REV: Exchange of TrpGlyPhe (reversible) | Tryptophanyl-Glycyl-Phenylalanine [boundary] => Tryptophanyl-Glycyl-Phenylalanine [extracellular] | several | - | - | -
EX_trpglyval[e]: Exchange of TrpGlyVal | Tryptophanyl-Glycyl-Valine [extracellular] => Tryptophanyl-Glycyl-Valine [boundary] | several | - | - | -
EX_trpglyval[e]_REV: Exchange of TrpGlyVal (reversible) | Tryptophanyl-Glycyl-Valine [boundary] => Tryptophanyl-Glycyl-Valine [extracellular] | several | - | - | -
EX_trphismet[e]: Exchange of TrpHisMet | Tryptophanyl-Histidyl-Methionine [extracellular] => Tryptophanyl-Histidyl-Methionine [boundary] | several | - | - | -
EX_trphismet[e]_REV: Exchange of TrpHisMet (reversible) | Tryptophanyl-Histidyl-Methionine [boundary] => Tryptophanyl-Histidyl-Methionine [extracellular] | several | - | - | -
EX_trpilelys[e]: Exchange of TrpIleLys | Tryptophanyl-Isoleucyl-Lysine [extracellular] => Tryptophanyl-Isoleucyl-Lysine [boundary] | several | - | - | -
EX_trpilelys[e]_REV: Exchange of TrpIleLys (reversible) | Tryptophanyl-Isoleucyl-Lysine [boundary] => Tryptophanyl-Isoleucyl-Lysine [extracellular] | several | - | - | -
EX_trpiletrp[e]: Exchange of TrpIleTrp | Tryptophanyl-Isoleucyl-Tryptophan [extracellular] => Tryptophanyl-Isoleucyl-Tryptophan [boundary] | several | - | - | -
EX_trpiletrp[e]_REV: Exchange of TrpIleTrp (reversible) | Tryptophanyl-Isoleucyl-Tryptophan [boundary] => Tryptophanyl-Isoleucyl-Tryptophan [extracellular] | several | - | - | -
EX_trpleuval[e]: Exchange of TrpLeuVal | Tryptophanyl-Leucyl-Valine [extracellular] => Tryptophanyl-Leucyl-Valine [boundary] | several | - | - | -
EX_trpleuval[e]_REV: Exchange of TrpLeuVal (reversible) | Tryptophanyl-Leucyl-Valine [boundary] => Tryptophanyl-Leucyl-Valine [extracellular] | several | - | - | -
EX_trplys[e]: Exchange of TrpLys | Tryptophanyl-Lysine [extracellular] => Tryptophanyl-Lysine [boundary] | several | - | - | -
EX_trplys[e]_REV: Exchange of TrpLys (reversible) | Tryptophanyl-Lysine [boundary] => Tryptophanyl-Lysine [extracellular] | several | - | - | -
EX_trpmetarg[e]: Exchange of TrpMetArg | Tryptophanyl-Methionyl-Arginine [extracellular] => Tryptophanyl-Methionyl-Arginine [boundary] | several | - | - | -
EX_trpmetarg[e]_REV: Exchange of TrpMetArg (reversible) | Tryptophanyl-Methionyl-Arginine [boundary] => Tryptophanyl-Methionyl-Arginine [extracellular] | several | - | - | -
EX_trpmetval[e]: Exchange of TrpMetVal | Tryptophanyl-Methionyl-Valine [extracellular] => Tryptophanyl-Methionyl-Valine [boundary] | several | - | - | -
EX_trpmetval[e]_REV: Exchange of TrpMetVal (reversible) | Tryptophanyl-Methionyl-Valine [boundary] => Tryptophanyl-Methionyl-Valine [extracellular] | several | - | - | -
EX_trpphe[e]: Exchange of TrpPhe | Tryptophanyl-Phenylalanine [extracellular] => Tryptophanyl-Phenylalanine [boundary] | several | - | - | -
EX_trpphe[e]_REV: Exchange of TrpPhe (reversible) | Tryptophanyl-Phenylalanine [boundary] => Tryptophanyl-Phenylalanine [extracellular] | several | - | - | -
EX_trpprogly[e]: Exchange of TrpProGly | Tryptophanyl-Prolyl-Glycine [extracellular] => Tryptophanyl-Prolyl-Glycine [boundary] | several | - | - | -
EX_trpprogly[e]_REV: Exchange of TrpProGly (reversible) | Tryptophanyl-Prolyl-Glycine [boundary] => Tryptophanyl-Prolyl-Glycine [extracellular] | several | - | - | -
EX_trpproleu[e]: Exchange of TrpProLeu | Tryptophanyl-Prolyl-Leucine [extracellular] => Tryptophanyl-Prolyl-Leucine [boundary] | several | - | - | -
EX_trpproleu[e]_REV: Exchange of TrpProLeu (reversible) | Tryptophanyl-Prolyl-Leucine [boundary] => Tryptophanyl-Prolyl-Leucine [extracellular] | several | - | - | -
EX_trpproval[e]: Exchange of TrpProVal | Tryptophanyl-Prolyl-Valine [extracellular] => Tryptophanyl-Prolyl-Valine [boundary] | several | - | - | -
EX_trpproval[e]_REV: Exchange of TrpProVal (reversible) | Tryptophanyl-Prolyl-Valine [boundary] => Tryptophanyl-Prolyl-Valine [extracellular] | several | - | - | -
EX_trpsertyr[e]: Exchange of TrpSertyr | Tryptophanyl-Seryl-Tyrosine [extracellular] => Tryptophanyl-Seryl-Tyrosine [boundary] | several | - | - | -
EX_trpsertyr[e]_REV: Exchange of TrpSertyr (reversible) | Tryptophanyl-Seryl-Tyrosine [boundary] => Tryptophanyl-Seryl-Tyrosine [extracellular] | several | - | - | -
EX_trpthrglu[e]: Exchange of TrpThrGlu | Tryptophanyl-Threonyl-Glutamate [extracellular] => Tryptophanyl-Threonyl-Glutamate [boundary] | several | - | - | -
EX_trpthrglu[e]_REV: Exchange of TrpThrGlu (reversible) | Tryptophanyl-Threonyl-Glutamate [boundary] => Tryptophanyl-Threonyl-Glutamate [extracellular] | several | - | - | -
EX_trpthrile[e]: Exchange of TrpThrIle | Tryptophanyl-Threonyl-Isoleucine [extracellular] => Tryptophanyl-Threonyl-Isoleucine [boundary] | several | - | - | -
EX_trpthrile[e]_REV: Exchange of TrpThrIle (reversible) | Tryptophanyl-Threonyl-Isoleucine [boundary] => Tryptophanyl-Threonyl-Isoleucine [extracellular] | several | - | - | -
EX_trpthrtyr[e]: Exchange of TrpThrtyr | Tryptophanyl-Threonyl-Tyrosine [extracellular] => Tryptophanyl-Threonyl-Tyrosine [boundary] | several | - | - | -
EX_trpthrtyr[e]_REV: Exchange of TrpThrtyr (reversible) | Tryptophanyl-Threonyl-Tyrosine [boundary] => Tryptophanyl-Threonyl-Tyrosine [extracellular] | several | - | - | -
EX_trptyrgln[e]: Exchange of TrptyrGln | Tryptophanyl-Tyrosyl-Glutamine [extracellular] => Tryptophanyl-Tyrosyl-Glutamine [boundary] | several | - | - | -
EX_trptyrgln[e]_REV: Exchange of TrptyrGln (reversible) | Tryptophanyl-Tyrosyl-Glutamine [boundary] => Tryptophanyl-Tyrosyl-Glutamine [extracellular] | several | - | - | -
EX_trptyrtyr[e]: Exchange of Trptyrtyr | Tryptophanyl-Tyrosyl-Tyrosine [extracellular] => Tryptophanyl-Tyrosyl-Tyrosine [boundary] | several | - | - | -
EX_trptyrtyr[e]_REV: Exchange of Trptyrtyr (reversible) | Tryptophanyl-Tyrosyl-Tyrosine [boundary] => Tryptophanyl-Tyrosyl-Tyrosine [extracellular] | several | - | - | -
EX_trpvalasp[e]: Exchange of TrpValAsp | Tryptophanyl-Valyl-Aspartate [extracellular] => Tryptophanyl-Valyl-Aspartate [boundary] | several | - | - | -
EX_trpvalasp[e]_REV: Exchange of TrpValAsp (reversible) | Tryptophanyl-Valyl-Aspartate [boundary] => Tryptophanyl-Valyl-Aspartate [extracellular] | several | - | - | -
EX_tyrala[e]: Exchange of TyrAla | Tyrosyl-Alanine [extracellular] => Tyrosyl-Alanine [boundary] | several | - | - | -
EX_tyrala[e]_REV: Exchange of TyrAla (reversible) | Tyrosyl-Alanine [boundary] => Tyrosyl-Alanine [extracellular] | several | - | - | -
EX_tyralaphe[e]: Exchange of TyrAlaPhe | Tyrosyl-Alaninyl-Phenylalanine [extracellular] => Tyrosyl-Alaninyl-Phenylalanine [boundary] | several | - | - | -
EX_tyralaphe[e]_REV: Exchange of TyrAlaPhe (reversible) | Tyrosyl-Alaninyl-Phenylalanine [boundary] => Tyrosyl-Alaninyl-Phenylalanine [extracellular] | several | - | - | -
EX_tyrargglu[e]: Exchange of TyrArgGlu | Tyrosyl-Arginyl-Glutamate [extracellular] => Tyrosyl-Arginyl-Glutamate [boundary] | several | - | - | -
EX_tyrargglu[e]_REV: Exchange of TyrArgGlu (reversible) | Tyrosyl-Arginyl-Glutamate [boundary] => Tyrosyl-Arginyl-Glutamate [extracellular] | several | - | - | -
EX_tyrargser[e]: Exchange of TyrArgSer | Tyrosyl-Arginyl-Serine [extracellular] => Tyrosyl-Arginyl-Serine [boundary] | several | - | - | -
EX_tyrargser[e]_REV: Exchange of TyrArgSer (reversible) | Tyrosyl-Arginyl-Serine [boundary] => Tyrosyl-Arginyl-Serine [extracellular] | several | - | - | -
EX_tyrasparg[e]: Exchange of TyrAspArg | Tyrosyl-Aspartyl-Arginine [extracellular] => Tyrosyl-Aspartyl-Arginine [boundary] | several | - | - | -
EX_tyrasparg[e]_REV: Exchange of TyrAspArg (reversible) | Tyrosyl-Aspartyl-Arginine [boundary] => Tyrosyl-Aspartyl-Arginine [extracellular] | several | - | - | -
EX_tyrcysgly[e]: Exchange of TyrCysGly | Tyrosyl-Cysteinyl-Glycine [extracellular] => Tyrosyl-Cysteinyl-Glycine [boundary] | several | - | - | -
EX_tyrcysgly[e]_REV: Exchange of TyrCysGly (reversible) | Tyrosyl-Cysteinyl-Glycine [boundary] => Tyrosyl-Cysteinyl-Glycine [extracellular] | several | - | - | -
EX_tyrcysthr[e]: Exchange of TyrCysThr | Tyrosyl-Cysteinyl-Threonine [extracellular] => Tyrosyl-Cysteinyl-Threonine [boundary] | several | - | - | -
EX_tyrcysthr[e]_REV: Exchange of TyrCysThr (reversible) | Tyrosyl-Cysteinyl-Threonine [boundary] => Tyrosyl-Cysteinyl-Threonine [extracellular] | several | - | - | -
EX_tyrglu[e]: Exchange of TyrGlu | Tyrosyl-Glutamate [extracellular] => Tyrosyl-Glutamate [boundary] | several | - | - | -
EX_tyrglu[e]_REV: Exchange of TyrGlu (reversible) | Tyrosyl-Glutamate [boundary] => Tyrosyl-Glutamate [extracellular] | several | - | - | -
EX_tyrleuarg[e]: Exchange of TyrLeuArg | Tyrosyl-Leucyl-Arginine [extracellular] => Tyrosyl-Leucyl-Arginine [boundary] | several | - | - | -
EX_tyrleuarg[e]_REV: Exchange of TyrLeuArg (reversible) | Tyrosyl-Leucyl-Arginine [boundary] => Tyrosyl-Leucyl-Arginine [extracellular] | several | - | - | -
EX_tyrphetyr[e]: Exchange of TyrPhetyr | Tyrosyl-Phenylalanyl-Tyrosine [extracellular] => Tyrosyl-Phenylalanyl-Tyrosine [boundary] | several | - | - | -